SRR9206047.asm1 (Gibbons-Lab/2021_microbiome_course_data): Anaplerotic Reactions
Organism: an organism or community that the file does not name
4 reactions and 4 genes.
The model file names no subsystems; reactions are grouped by the subsystem or pathway that their identifiers have in BiGG, VMH, KEGG or MetaCyc, so a group may be only a fragment of its pathway.

reaction | equation | compartment | EC | gene rule | PMID
ME1: Malic enzyme (NAD) | L-Malate + Nicotinamide adenine dinucleotide -> CO2 + Nicotinamide adenine dinucleotide - reduced + Pyruvate | cytosol | 1.1.1.38, 1.1.1.39 | k141_176_8 | -
ME2: Malic enzyme (NADP) | L-Malate + Nicotinamide adenine dinucleotide phosphate -> CO2 + Nicotinamide adenine dinucleotide phosphate - reduced + Pyruvate | cytosol | 1.1.1.40 | k141_176_8 | -
PPA: Inorganic diphosphatase | H2O + Diphosphate -> H+ + 2 Phosphate | cytosol | 3.6.1.1 | k141_173_6 or k141_181_177 | -
PPCK: Phosphoenolpyruvate carboxykinase | ATP + Oxaloacetate -> ADP + CO2 + Phosphoenolpyruvate | cytosol | 4.1.1.49 | k141_151_31 | -

Genes: k141_176_8, k141_173_6, k141_181_177, k141_151_31